AGORA2 Salmonella enterica subsp enterica serovar Enteritidis str PT23: Bile acid metabolism
Organism: Salmonella enterica subsp enterica serovar Enteritidis str PT23
3 reactions and 2 genes.

- Glycodeoxycholic Acid + H2O → deoxycholic acid + Glycine + H+ in the periplasm. Glycodeoxycholate hydrolysis by bile salt hydrolase (EC 3.5.1.24), periplasmatic, no gene assigned.
- 3alpha,7alpha,12alpha,24-Tetrahydroxy-5beta-cholestanoyl-CoA + NAD+ ⇌ 3alpha,7alpha,12alpha-trihydroxy-24-oxo-5beta-cholestan-26-oyl-CoA(4-) + H+ + NADH in the cytosol. rxn03289, encoded by SEE23_RS32330 or SEE23_RS46680.
- H2O + Taurodeoxycholic acid → deoxycholic acid + Taurine in the periplasm. Taurodeoxycholate hydrolysis by bile salt hydrolase (EC 3.5.1.24), periplasmatic, no gene assigned.